Riboflavin metabolism in Gardnerella vaginalis
Subsystem of 2702.477 (emmamglass/Gardnerella-Interactions), a genome-scale metabolic model of Gardnerella vaginalis. It holds 4 reactions and 3 genes.
The model file names no subsystems; reactions are grouped by the subsystem or pathway that their identifiers have in BiGG, VMH, KEGG or MetaCyc, so a group may be only a fragment of its pathway.
The model names genes by KEGG entries, such as gvh:HMPREF9231_1208. These are probably homologs, not this organism's own genes.

- Riboflavin + ATP <-> FMN + ADP in the cytosol. ATP:riboflavin 5'-phosphotransferase (EC 2.7.1.26), encoded by gvh:HMPREF9231_1208 or sbr:SY1_23010.
- ATP + FMN -> FAD + PPi in the cytosol. ATP:FMN adenylyltransferase (EC 2.7.7.2), encoded by gvh:HMPREF9231_1208 or sbr:SY1_23010.
- 5-Amino-6--5-phosphoribitylaminouracil + H2O -> 4--1-D-Ribitylamino-5-aminouracil + Phosphate in the cytosol. 5-amino-6-(5-phosphoribitylamino)uracil phosphatase (EC 3.1.3.-, 3.1.3.104), encoded by lbw:C3V36_08805.
- FAD + H2O -> FMN + AMP + 2 H+ in the cytosol. FAD nucleotidohydrolase (EC 3.6.1.18, 3.6.1.9), no gene assigned.